Nicotinate and nicotinamide metabolism in Cutibacterium acnes subsp. defendens ATCC 11828
Subsystem of 1091045.3 (emmamglass/PATHGENN), a genome-scale metabolic model of Cutibacterium acnes subsp. defendens ATCC 11828. It holds 17 reactions and 25 genes.
The model file names no subsystems; reactions are grouped by the subsystem or pathway that their identifiers have in BiGG, VMH, KEGG or MetaCyc, so a group may be only a fragment of its pathway.
Identifiers like actw:F7P10_38725 are KEGG genes, often of other species, which seem to stand in for this genome's matching genes.

- Maleate + NH3 <-> Maleamate + H2O in the cytosol. Maleamate Amidohydrolase (EC 3.5.1.107), encoded by actw:F7P10_38725.
- NAD + NADPH <-> NADH + NADP in the cytosol. Nad(P)(+) Transhydrogenase (B-Specific) (EC 1.6.1.1, 1.6.1.2, 1.6.1.3), encoded by pad:TIIST44_11370 or pad:TIIST44_11365.
- ATP + NAD <-> NADP + ADP + H+ in the cytosol. Rxnbwi-19.X (EC 2.7.1.23), encoded by actn:L083_6440 or pad:TIIST44_07565.
- Iminoaspartate + Glycerone-phosphate -> Quinolinate + 2 H2O + Phosphate + H+ in the cytosol. Quinolinate Synthase (EC 2.5.1.72), encoded by saga:M5M_19155.
- H2O + NAD -> AMP + 2 H+ + Nicotinamide ribonucleotide in the cytosol. NAD diphosphatase (EC 3.6.1.22, 3.6.1.9), encoded by kbs:EPA93_18775 or cacn:RN83_06965 or mpa:MAP_3299c.
- Nicotinamide ribonucleotide + H2O <-> N-Ribosylnicotinamide + Phosphate in the cytosol. Nicotinamide ribonucleotide phosphohydrolase (EC 3.1.3.5), encoded by pad:TIIST44_03175 or bana:BARAN1_0251 or mick:B1A86_00001515 or bln:Blon_2163 or pac:PPA2097 or orm:HTY61_18995 or cceu:CBR64_11345 or aez:C3E78_14010.
- Phosphate + N-Ribosylnicotinamide <-> H+ + Nicotinamide + Ribose 1-phosphate in the cytosol. N-Ribosylnicotinamide:orthophosphate ribosyltransferase (EC 2.4.2.1), encoded by pad:TIIST44_01430.
- Nicotinamide + H2O <-> NH3 + Niacin in the cytosol. Nicotinamidase (EC 3.5.1.19, 3.5.1.4), encoded by pad:TIIST44_09665.
- Nicotinate D-ribonucleoside + Phosphate <-> H+ + Niacin + Ribose 1-phosphate in the cytosol. Nicotinate D-ribonucleoside:orthophosphate ribosyltransferase (EC 2.4.2.1), encoded by pad:TIIST44_01430.
- PPi + Nicotinate ribonucleotide <-> PRPP + Niacin in the cytosol. Nicotinate Phosphoribosyltransferase (EC 2.4.2.11), encoded by pac:PPA1681.
- H2O + N-Ribosylnicotinamide -> beta-D-Ribofuranose + H+ + Nicotinamide in the cytosol. N-ribosylnicotinamide ribohydrolase (EC 3.2.2.-, 3.2.2.1), encoded by pad:TIIST44_03075.
- H2O + Nicotinamide ribonucleotide <-> NH3 + Nicotinate ribonucleotide in the cytosol. Nicotinamide-D-ribonucleotide amidohydrolase (EC 3.5.1.42), encoded by pad:TIIST44_09590.
- Nicotinate ribonucleotide + H2O -> Nicotinate D-ribonucleoside + Phosphate in the cytosol. Nicotinate D-ribonucleotide phosphohydrolase (EC 3.1.3.5), encoded by pad:TIIST44_03175 or bana:BARAN1_0251 or mick:B1A86_00001515 or bln:Blon_2163 or pac:PPA2097 or orm:HTY61_18995 or cceu:CBR64_11345 or aez:C3E78_14010.
- ATP + Nicotinate ribonucleotide -> PPi + Deamido-NAD in the cytosol. Atp:Nicotinamide-Nucleotide Adenylyltransferase, Nucleus (EC 2.7.7.1, 2.7.7.18), encoded by mul:MUL_3692 or pad:TIIST44_10290.
- Deamido-NAD + H2O + ATP + L-Glutamine -> NAD + PPi + AMP + L-Glutamate + 2 H+ in the cytosol. Nad(+) Synthase (Glutamine-Hydrolysing) (EC 6.3.5.1), encoded by pad:TIIST44_04135.
- H2O + Deamido-NAD <-> AMP + 2 H+ + Nicotinate ribonucleotide in the cytosol. Deamino-NAD+ nucleotidohydrolase (EC 3.6.1.22, 3.6.1.9), encoded by kbs:EPA93_18775 or cacn:RN83_06965 or mpa:MAP_3299c.
- ATP + Nicotinamide ribonucleotide <-> NAD + PPi in the cytosol. Atp:Nicotinamide-Nucleotide Adenylyltransferase, Nucleus (EC 2.7.7.1, 2.7.7.18), encoded by mul:MUL_3692 or pad:TIIST44_10290.